Model Exported from COBRA Toolbox (hongzhonglu/yeast_GEM_multi_omics_analysis): Pyrimidine metabolism
Organism: Saccharomyces cerevisiae S288C
56 reactions and 29 genes.

1. carbamoyl-phosphate synthase (glutamine-hydrolysing) (r_0250)
   2 ATP + bicarbonate + H2O + L-glutamine → 2 ADP + carbamoyl phosphate + 2 H+ + L-glutamate + phosphate  (cytoplasm)
   Genes: URA2 and CPA2 and CPA1

2. aspartate carbamoyltransferase (r_0214)
   carbamoyl phosphate + L-aspartate → H+ + N-carbamoyl-L-aspartate + phosphate  (cytoplasm)
   Genes: URA2

3. dihydroorotase (r_0349)
   (S)-dihydroorotate + H2O ⇌ H+ + N-carbamoyl-L-aspartate  (cytoplasm)
   Genes: URA4

4. dCMP deaminase (r_0326)
   dCMP + H+ + H2O ⇌ ammonium + dUMP  (cytoplasm)
   Genes: DCD1

5. thymidylate synthase (r_1045)
   5,10-methylenetetrahydrofolate + dUMP → dihydrofolic acid + dTMP  (cytoplasm)
   Genes: CDC21

6. uridylate kinase (dUMP) (r_1079)
   ATP + dUMP → ADP + dUDP  (cytoplasm)
   Genes: URA6

7. nucleoside diphosphate kinase (r_0803)
   ATP + dUDP ⇌ ADP + dUTP  (cytoplasm)
   Genes: YNK1

8. dUTP diphosphatase (r_0364)
   dUTP + H2O → diphosphate + dUMP + H+  (cytoplasm)
   Genes: HAM1 or DUT1

9. 5'-nucleotidase (dUMP) (r_1618)
   dUMP + H2O → 2'-deoxyuridine + phosphate  (cytoplasm)

10. deoxyuridine kinase (ATP:deoxyuridine) (r_1734)
   2'-deoxyuridine + ATP → ADP + dUMP + H+  (cytoplasm)

11. dihydoorotic acid dehydrogenase (r_0453)
   (S)-dihydroorotate + fumarate → orotate + succinate  (cytoplasm)
   Genes: URA1

12. orotate phosphoribosyltransferase (r_0820)
   diphosphate + orotidine 5'-(dihydrogen phosphate) ⇌ orotate + PRPP  (cytoplasm)
   Genes: URA5 or URA10

13. nucleoside diphosphatase (r_0790)
   H2O + UDP → H+ + phosphate + UMP  (cytoplasm)
   Genes: YND1

14. UMP kinase (r_1072)
   ATP + UMP → ADP + UDP  (cytoplasm)
   Genes: URA6

15. nucleoside diphosphate kinase (r_0799)
   ATP + dTDP → ADP + dTTP  (cytoplasm)
   Genes: YNK1

16. nucleoside-diphosphate kinase (ATP:UDP) (r_0811)
   ATP + UDP → ADP + UTP  (cytoplasm)
   Genes: YNK1

17. CTP synthase (glutamine) (r_0306)
   ATP + H2O + L-glutamine + UTP → ADP + CTP + 2 H+ + L-glutamate + phosphate  (cytoplasm)
   Genes: URA7 or URA8

18. nucleoside triphosphatase (r_0806)
   CTP + H2O → CDP + H+ + phosphate  (cytoplasm)
   Genes: YND1

19. nucleoside diphosphatase (r_0792)
   CDP + H2O → CMP + H+ + phosphate  (cytoplasm)
   Genes: YND1

20. nucleoside diphosphate kinase (r_0795)
   ATP + CDP → ADP + CTP  (cytoplasm)
   Genes: YNK1

21. ribonucleoside-triphosphate reductase (CTP) (r_0971)
   CTP + H+ + TRX1 → dCTP + H2O + TRX1 disulphide  (cytoplasm)
   Genes: TRX2
   Note: alternative MetaNetX ID MNXR137378 (PR #220) | model.S(601,742) curated (PR #222)

22. ribonucleotide reductase (r_0976)
   CDP + H+ + TRX1 → dCDP + H2O + TRX1 disulphide  (cytoplasm)
   Genes: RNR1 or RNR4 or RNR3 or RNR2
   Note: alternative MetaNetX ID MNXR137339 (PR #220) | model.S(601,747) curated (PR #222)

23. nucleoside diphosphate kinase (r_0797)
   ATP + dCDP → ADP + dCTP  (cytoplasm)
   Genes: YNK1

24. cytidylate kinase (dCMP) (r_1704)
   ATP + dCMP ⇌ ADP + dCDP  (cytoplasm)
   Genes: URA6

25. CTP synthase (NH3) (r_0307)
   ammonium + ATP + UTP → ADP + CTP + 2 H+ + phosphate  (cytoplasm)
   Genes: URA7 or URA8

26. nucleoside triphosphatase (r_0805)
   H2O + UTP → H+ + phosphate + UDP  (cytoplasm)
   Genes: YND1

27. ribonucleoside-triphosphate reductase (UTP) (r_0973)
   H+ + UTP + TRX1 → dUTP + H2O + TRX1 disulphide  (cytoplasm)
   Genes: TRX2
   Note: alternative MetaNetX ID MNXR137379 (PR #220) | model.S(601,744) curated (PR #222)

28. orotidine-5'-phosphate decarboxylase (r_0821)
   H+ + orotidine 5'-(dihydrogen phosphate) → CO2 + UMP  (cytoplasm)
   Genes: URA3

29. ribonucleotide reductase (r_0977)
   CDP + H+ + TRX1 → dCDP + H2O + TRX1 disulphide  (cytoplasm)
   Genes: RNR1 or RNR4 or RNR3 or RNR2
   Note: alternative MetaNetX ID MNXR137339 (PR #220) | model.S(607,748) curated (PR #222)

30. UMP kinase (r_1073)
   ATP + UMP → ADP + UDP  (cytoplasm)
   Genes: URA6

31. uridylate kinase (dUMP) (r_1080)
   ATP + dUMP → ADP + dUDP  (cytoplasm)
   Genes: URA6

32. CMP nucleosidase (r_1690)
   CMP + H2O → cytosine + ribose-5-phosphate  (cytoplasm)

33. cytosine deaminase (r_0318)
   cytosine + H+ + H2O → ammonium + uracil  (cytoplasm)
   Genes: FCY1

34. yUMP synthetase (r_1095)
   ribose-5-phosphate + uracil ⇌ H2O + pseudouridine 5'-phosphate  (cytoplasm)
   Genes: DEG1 or PUS2 or PUS4 or PUS1

35. pyrimidine-nucleoside phosphorylase (uracil) (r_2031)
   phosphate + uridine ⇌ alpha-D-ribose 1-phosphate(2-) + uracil  (cytoplasm)

36. cytidylate kinase (CMP) (r_1703)
   ATP + CMP → ADP + CDP  (cytoplasm)
   Genes: URA6

37. alkaline phosphatase (r_4357)
   H2O + uridine 2'-phosphate → phosphate + uridine  (cytoplasm)

38. uridine kinase (ATP:uridine) (r_1077)
   ATP + uridine → ADP + H+ + UMP  (cytoplasm)
   Genes: DAS2 or URK1

39. uridine kinase (GTP:uridine) (r_1078)
   GTP + uridine → GDP + H+ + UMP  (cytoplasm)
   Genes: DAS2 or URK1

40. Uridine 3'-monophosphate phosphohydrolase (r_4359)
   H2O + 3'-UMP → phosphate + uridine  (cytoplasm)

41. alkaline phosphatase (r_4370)
   H2O + cytidine 2'-phosphate → cytidine + phosphate  (cytoplasm)

42. cytidine kinase (GTP) (r_0315)
   cytidine + GTP → CMP + GDP + H+  (cytoplasm)
   Genes: URK1

43. cytidine kinase (ATP) (r_4747)
   ATP + cytidine → ADP + CMP + H+  (cytoplasm)
   Genes: URK1 or DAS2
   Note: New rxns from databases curation (PR #304)

44. deoxynucleotide 3'-phosphatase (r_4413)
   H2O + thymidine 3'-monophosphate → phosphate + thymidine  (cytoplasm)

45. thymidine kinase (ATP:thymidine) (r_2074)
   ATP + thymidine → ADP + dTMP + H+  (cytoplasm)

46. nucleotide-specific phosphatase (thymidine 5'-monophosphate) (r_4436)
   H2O + thymidine 5'-monophosphate → phosphate + thymidine  (cytoplasm)
   Note: added after the Biolog update (PR #149); thymidine 5'-monophosphate_P Source

47. 5-methylcytosine deaminase (r_4764)
   H+ + H2O + 5-methylcytosine → ammonium + thymine  (cytoplasm)
   Genes: FCY1
   Note: New rxns from databases curation (PR #304)

48. nucleoside diphosphate kinase (r_4770)
   ATP + CDP → ADP + CTP  (cytoplasm)
   Genes: YNK1
   Note: New rxns from databases curation (PR #304)

49. nucleoside diphosphate kinase (r_4771)
   ATP + dADP → ADP + dATP  (cytoplasm)
   Genes: YNK1
   Note: New rxns from databases curation (PR #304)

50. nucleoside diphosphate kinase (r_4772)
   ATP + dCDP → ADP + dCTP  (cytoplasm)
   Genes: YNK1
   Note: New rxns from databases curation (PR #304)

51. nucleoside diphosphate kinase (r_4773)
   ATP + dGDP → ADP + dGTP  (cytoplasm)
   Genes: YNK1
   Note: New rxns from databases curation (PR #304)

52. nucleoside diphosphate kinase (r_4774)
   ATP + dTDP → ADP + dTTP  (cytoplasm)
   Genes: YNK1
   Note: New rxns from databases curation (PR #304)

53. nucleoside diphosphate kinase (r_4775)
   ATP + GDP → ADP + GTP  (cytoplasm)
   Genes: YNK1
   Note: New rxns from databases curation (PR #304)

54. nucleoside diphosphate kinase (r_4776)
   ATP + IDP → ADP + ITP  (cytoplasm)
   Genes: YNK1
   Note: New rxns from databases curation (PR #304)

55. nucleoside diphosphate kinase (r_4777)
   ATP + dIDP ⇌ ADP + dITP  (cytoplasm)
   Genes: YNK1
   Note: New rxns from databases curation (PR #304)

56. nucleoside diphosphate kinase (r_4778)
   ATP + dUDP ⇌ ADP + dUTP  (cytoplasm)
   Genes: YNK1
   Note: New rxns from databases curation (PR #304)

Genes: URA2, CPA2, CPA1, URA7, URA8, URK1, FCY1, DCD1, URA4, HAM1, DUT1, URA1, YND1, YNK1, URA5, URA10, URA3, TRX2, RNR1, RNR4, RNR3, RNR2, CDC21, URA6, DAS2, DEG1, PUS2, PUS4, PUS1